Cardiolipin Biosynthesis CL(a-13:0/a-15:0/i-17:0/a-21:0) (SMP0044168, PW045072)

Organism: Homo sapiens
Category: Metabolite Pathway / Disease

Reactions and transport:
1. NADH + Dihydroxyacetone phosphate + Hydrogen Ion => NAD + Glycerol 3-phosphate; enzyme: Glycerol-3-phosphate dehydrogenase [NAD(+)], cytoplasmic (GPD1)
2. Anteisotridecanoyl-CoA + Glycerol 3-phosphate => Coenzyme A + LPA(a-13:0/0:0); enzyme: Glycerol-3-phosphate acyltransferase 1, mitochondrial (GPAM)
3. Anteisopentadecanoyl-CoA + LPA(a-13:0/0:0) => Coenzyme A + PA(a-13:0/a-15:0); enzyme: 1-acyl-sn-glycerol-3-phosphate acyltransferase epsilon (AGPAT5)
4. Cytidine triphosphate + PA(a-13:0/a-15:0) => CDP-DG(a-13:0/a-15:0) + Pyrophosphate; enzyme: Phosphatidate cytidylyltransferase 2 (CDS2); EC 2.7.7.41
5. CDP-DG(a-13:0/a-15:0) + Glycerol 3-phosphate => Cytidine monophosphate + PGP(a-13:0/a-15:0); enzyme: CDP-diacylglycerol--glycerol-3-phosphate 3-phosphatidyltransferase, mitochondrial (PGS1); EC 2.7.8.5
6. Water + PGP(a-13:0/a-15:0) => PG(a-13:0/a-15:0) + Phosphate; enzyme: Phosphatidylglycerophosphatase and protein-tyrosine phosphatase 1 (PTPMT1)
7. PG(a-13:0/a-15:0) + CDP-DG(i-17:0/a-21:0) => Cytidine monophosphate + CL(a-13:0/a-15:0/i-17:0/a-21:0); enzyme: Cardiolipin synthase (CRLS1)

Linked pathways:
Glycolysis via Dihydroxyacetone phosphate

Proteins:
Phosphatidate cytidylyltransferase 2 (CDS2, O95674); Cardiolipin synthase (CRLS1, Q9UJA2); CDP-diacylglycerol--glycerol-3-phosphate 3-phosphatidyltransferase, mitochondrial (PGS1, Q32NB8); Glycerol-3-phosphate acyltransferase 1, mitochondrial (GPAM, Q9HCL2); Glycerol-3-phosphate dehydrogenase [NAD(+)], cytoplasmic (GPD1, P21695); Phosphatidylglycerophosphatase and protein-tyrosine phosphatase 1 (PTPMT1, Q8WUK0); 1-acyl-sn-glycerol-3-phosphate acyltransferase epsilon (AGPAT5, Q9NUQ2)

Metabolites:
Anteisopentadecanoyl-CoA; Anteisotridecanoyl-CoA; CDP-DG(a-13:0/a-15:0); CDP-DG(i-17:0/a-21:0); CL(a-13:0/a-15:0/i-17:0/a-21:0); Coenzyme A; Cytidine monophosphate; Cytidine triphosphate; Dihydroxyacetone phosphate; Glycerol 3-phosphate; Hydrogen Ion; LPA(a-13:0/0:0); NAD; NADH; PA(a-13:0/a-15:0); PG(a-13:0/a-15:0); PGP(a-13:0/a-15:0); Phosphate; Pyrophosphate; Water

Summary:
Cardiolipin (CL) is an important component of the inner mitochondrial membrane where it constitutes about 20% of the total lipid composition. It is essential for the optimal function of numerous enzymes that are involved in mitochondrial energy metabolism. (Wikipedia) Cardiolipin biosynthesis occurs mainly in the mitochondria, but there also exists an alternative synthesis route for CDP-diacylglycerol that takes place in the endoplasmic reticulum. This second route may supplement this pathway. All membrane-localized enzymes are coloured dark green in the image. First, dihydroxyacetone phosphate (or glycerone phosphate) from glycolysis is used by the cytosolic enzyme glycerol-3-phosphate dehydrogenase [NAD(+)] to synthesize sn-glycerol 3-phosphate. Second, the mitochondrial outer membrane enzyme glycerol-3-phosphate acyltransferase esterifies an acyl-group to the sn-1 position of sn-glycerol 3-phosphate to form 1-acyl-sn-glycerol 3-phosphate (lysophosphatidic acid or LPA). Third, the enzyme 1-acyl-sn-glycerol-3-phosphate acyltransferase converts LPA into phosphatidic acid (PA or 1,2-diacyl-sn-glycerol 3-phosphate) by esterifying an acyl-group to the sn-2 position of the glycerol backbone. PA is then transferred to the inner mitochondrial membrane to continue cardiolipin synthesis. Fourth, magnesium-dependent phosphatidate cytidylyltransferase catalyzes the conversion of PA into CDP-diacylglycerol. Fifth, CDP-diacylglycerol--glycerol-3-phosphate 3-phosphatidyltransferase synthesizes phosphatidylglycerophosphate (PGP). Sixth, phosphatidylglycerophosphatase and protein-tyrosine phosphatase dephosphorylates PGP to form phosphatidylglycerol (PG). Last, cardiolipin synthase catalyzes the synthesis of cardiolipin by transferring a phosphatidyl group from a second CDP-diacylglycerol to PG. It requires a divalent metal cation cofactor. Newly synthesized cardiolipins undergo remodeling, a process carried out by the enzyme tafazzin. A mutated tafazzin gene disrupts this post-synthetic remodeling and causes Barth syndrome (BTHS), an X-linked human disease (PMID: 16973164). BTHS patients seem to lack acyl specificity and consequently, many potential cardiolipin species can exist (PMID: 16226238).

References:
PMID 16678169, PMID 21173190, PMID 22409430, PMID 18238778, PMID 16460752, PMID 24549054, PMID 7772607, PMID 14702039, PMID 17974005